Lipopolysaccharide biosynthesis in Leadbetterella byssophila DSM 17132
Subsystem of KBase model GCF_000166395.1, a genome-scale metabolic model of Leadbetterella byssophila DSM 17132. It holds 18 reactions and 10 genes.
The model file names no subsystems; reactions are grouped by the subsystem or pathway that their identifiers have in BiGG, VMH, KEGG or MetaCyc, so a group may be only a fragment of its pathway.

1. phosphoenolpyruvate:D-arabinose-5-phosphate C-(1-carboxyvinyl)transferase (phosphate-hydrolysing, 2-carboxy-2-oxoethyl-forming), EC 2.5.1.55, 4.1.2.16
   H2O + Phosphoenolpyruvate + D-Arabinose5-phosphate → Phosphate + 3-Deoxy-D-manno-octulosonate8-phosphate  (cytosol)
   Genes: LBYS_RS11800

2. 3-Deoxy-D-manno-octulosonate-8-phosphate 8-phosphohydrolase, EC 3.1.3.45
   H2O + 3-Deoxy-D-manno-octulosonate8-phosphate → Phosphate + KDO  (cytosol)
   Genes: LBYS_RS17150

3. CTP:3-deoxy-D-manno-octulosonate cytidylyltransferase, EC 2.7.7.38
   CTP + KDO → PPi + H+ + CMP-KDO  (cytosol)
   Genes: LBYS_RS00350

4. CMP-3-deoxy-D-manno-oct-2-ulosonate:(KDO)-lipid IVA 3-deoxy-D-manno-oct-2-ulosonate transferase, EC 2.4.99.13
   CMP-KDO + KDO-lipid IV(A) ⇌ CMP + H+ + kdo2-lipid iva  (cytosol)
   Genes: LBYS_RS10505

5. Endotoxin Synthesis (lauroyl transferase), EC 2.3.1.-, 2.3.1.241
   kdo2-lipid iva + Dodecanoyl-ACP → Lauroyl-KDO2-lipid IV(A) + ACP  (cytosol)
   Genes: LBYS_RS05740

6. Endotoxin Synthesis (myristoyl transferase), EC 2.3.1.-
   Lauroyl-KDO2-lipid IV(A) + Myristoyl-ACP → kdo2-lipid a + ACP  (cytosol)

7. CMP-3-deoxy-D-manno-oct-2-ulosonate:lipid IVA 3-deoxy-D-manno-oct-2-ulosonate transferase, EC 2.4.99.12
   CMP-KDO + Lipid IV(A) ⇌ CMP + H+ + KDO-lipid IV(A)  (cytosol)
   Genes: LBYS_RS10505

8. (R)-3-Hydroxytetradecanoly-[acyl-carrier-protein]:UDP-N-acetyl-glucosamine 3-O-(3-hydroxytetradecanoyl)transferase, EC 2.3.1.129
   UDP-N-acetylglucosamine + H+ + HMA → UDP-3-O-(beta-hydroxymyristoyl)-N-acetylglucosamine + ACP  (cytosol)
   Genes: LBYS_RS08275

9. UDP-3-O-[(3R)-3-hydroxymyristoyl]-N-acetylglucosamine amidohydrolase, EC 3.5.1.108
   H2O + UDP-3-O-(beta-hydroxymyristoyl)-N-acetylglucosamine → Acetate + UDP-3-O-(beta-hydroxymyristoyl)-D-glucosamine  (cytosol)

10. (3R)-3-hydroxymyristoyl-[acyl-carrier protein]:UDP-3-O-[(3R)-3-hydroxymyristoyl]-alpha-D-glucosamine N-acetyltransferase, EC 2.3.1.191
   UDP-3-O-(beta-hydroxymyristoyl)-D-glucosamine + HMA → UDP-2,3-bis(3-hydroxytetradecanoyl)glucosamine + ACP  (cytosol)
   Genes: LBYS_RS08285

11. UDP-2,3-bis(3-hydroxytetradecanoyl)glucosamine:2,3-bis-(3-hydroxytetradecanoyl)-alpha-D-glucosaminyl-1-phosphate 2,3-bis(3-hydroxytetradecanoyl)-glucosaminyltransferase, EC 2.4.1.182
   UDP-2,3-bis(3-hydroxytetradecanoyl)glucosamine + Lipid X ⇌ UDP + Lipid A disaccharide  (cytosol)
   Genes: LBYS_RS08680

12. ATP:2,3,2',3'-tetrakis(3-hydroxytetradecanoyl)-D-glucosaminyl-beta-D-1,6-glucosaminyl-alpha-phosphate 4-O'-phosphotransferase, EC 2.7.1.130
   ATP + Lipid A disaccharide ⇌ ADP + H+ + Lipid IV(A)  (cytosol)
   Genes: LBYS_RS03635

13. UDP-2,3-bis[(3R)-3-hydroxymyristoyl]-alpha-D-glucosamine 2,3-bis[(3R)-3-hydroxymyristoyl]-beta-D-glucosaminyl 1-phosphate phosphohydrolase, EC 3.6.1.54
   H2O + UDP-2,3-bis(3-hydroxytetradecanoyl)glucosamine → 2 H+ + UMP + Lipid X  (cytosol)
   Genes: LBYS_RS14970

14. D-glycero-beta-D-manno-heptose-7-phosphate aldose-ketose-isomerase, EC 5.3.1.28
   Sedoheptulose7-phosphate → D-Glycero-D-manno-heptose7-phosphate  (cytosol)

15. ATP:D-glycero-beta-D-manno-heptose 7-phosphate 1-phosphotransferase, EC 2.7.1.167
   ATP + D-Glycero-D-manno-heptose7-phosphate → ADP + H+ + D-Glycero-D-manno-heptose1-7-bisphosphate  (cytosol)

16. D-glycero-beta-D-manno-heptose 1,7-bisphosphate 7-phosphohydrolase, EC 3.1.3.82
   H2O + D-Glycero-D-manno-heptose1-7-bisphosphate → Phosphate + D-Glycero-D-manno-heptose1-phosphate  (cytosol)

17. ATP:D-glycero-beta-D-manno-heptose 1-phosphate adenylyltransferase, EC 2.7.7.70
   ATP + D-Glycero-D-manno-heptose1-phosphate → PPi + ADP-D-glycero-D-manno-heptose  (cytosol)

18. ADP-D-glycero-D-manno-heptose 6-epimerase, EC 5.1.3.20
   ADP-D-glycero-D-manno-heptose → ADP-L-glycero-D-manno-heptose  (cytosol)

Genes: LBYS_RS03635, LBYS_RS11800, LBYS_RS17150, LBYS_RS08680, LBYS_RS08285, LBYS_RS00350, LBYS_RS05740, LBYS_RS10505, LBYS_RS08275, LBYS_RS14970